Glycerophospholipid metabolism in Corynebacterium phoceense MC1
Subsystem of EMBL GEMs Corynebacterium phoceense MC1, a genome-scale metabolic model of Corynebacterium phoceense MC1. It holds 40 reactions and 6 genes.
The model file names no subsystems; reactions are grouped by the subsystem or pathway that their identifiers have in BiGG, VMH, KEGG or MetaCyc, so a group may be only a fragment of its pathway.

reaction | equation | compartment | EC | gene rule | PMID
2AGPEAT120: 2-acyl-glycerophospho-ethanolamine acyltransferase (n-C12:0) | 2-Acyl-sn-glycero-3-phosphoethanolamine (n-C12:0) + ATP + Dodecanoate (n-C12:0) -> AMP + Phosphatidylethanolamine (didodecanoyl, n-C12:0) + Diphosphate | cytosol | - | - | -
2AGPEAT140: 2-acyl-glycerophospho-ethanolamine acyltransferase (n-C14:0) | 2-Acyl-sn-glycero-3-phosphoethanolamine (n-C14:0) + ATP + Tetradecanoate (n-C14:0) -> AMP + Phosphatidylethanolamine (ditetradecanoyl, n-C14:0) + Diphosphate | cytosol | - | - | -
2AGPEAT141: 2-acyl-glycerophospho-ethanolamine acyltransferase (n-C14:1) | 2-Acyl-sn-glycero-3-phosphoethanolamine (n-C14:1) + ATP + Tetradecenoate (n-C14:1) -> AMP + Phosphatidylethanolamine (ditetradec-7-enoyl, n-C14:1) + Diphosphate | cytosol | - | - | -
2AGPEAT160: 2-acyl-glycerophospho-ethanolamine acyltransferase (n-C16:0) | 2-Acyl-sn-glycero-3-phosphoethanolamine (n-C16:0) + ATP + Hexadecanoate (n-C16:0) -> AMP + Phosphatidylethanolamine (dihexadecanoyl, n-C16:0) + Diphosphate | cytosol | 2.3.1.40 | - | -
2AGPEAT161: 2-acyl-glycerophospho-ethanolamine acyltransferase (n-C16:1) | 2-Acyl-sn-glycero-3-phosphoethanolamine (n-C16:1) + ATP + Hexadecenoate (n-C16:1) -> AMP + Phosphatidylethanolamine (dihexadec-9enoyl, n-C16:1) + Diphosphate | cytosol | - | - | -
2AGPEAT180: 2-acyl-glycerophospho-ethanolamine acyltransferase (n-C18:0) | 2-Acyl-sn-glycero-3-phosphoethanolamine (n-C18:0) + ATP + Octadecanoate (n-C18:0) -> AMP + Phosphatidylethanolamine (dioctadecanoyl, n-C18:0) + Diphosphate | cytosol | 2.3.1.40 | - | -
2AGPEAT181: 2-acyl-glycerophospho-ethanolamine acyltransferase (n-C18:1) | 2-Acyl-sn-glycero-3-phosphoethanolamine (n-C18:1) + ATP + Octadecenoate (n-C18:1) -> AMP + Phosphatidylethanolamine (dioctadec-11-enoyl, n-C18:1) + Diphosphate | cytosol | - | - | -
2AGPGAT120: 2-acyl-glycerophospho-glycerol acyltransferase (n-C12:0) | 2-Acyl-sn-glycero-3-phosphoglycerol (n-C12:0) + ATP + Dodecanoate (n-C12:0) -> AMP + Phosphatidylglycerol (didodecanoyl, n-C12:0) + Diphosphate | cytosol | - | - | -
2AGPGAT140: 2-acyl-glycerophospho-glycerol acyltransferase (n-C14:0) | 2-Acyl-sn-glycero-3-phosphoglycerol (n-C14:0) + ATP + Tetradecanoate (n-C14:0) -> AMP + Phosphatidylglycerol (ditetradecanoyl, n-C14:0) + Diphosphate | cytosol | - | - | -
2AGPGAT141: 2-acyl-glycerophospho-glycerol acyltransferase (n-C14:1) | 2-Acyl-sn-glycero-3-phosphoglycerol (n-C14:1) + ATP + Tetradecenoate (n-C14:1) -> AMP + Phosphatidylglycerol (ditetradec-7-enoyl, n-C14:1) + Diphosphate | cytosol | - | - | -
2AGPGAT161: 2-acyl-glycerophospho-glycerol acyltransferase (n-C16:1) | 2-Acyl-sn-glycero-3-phosphoglycerol (n-C16:1) + ATP + Hexadecenoate (n-C16:1) -> AMP + Phosphatidylglycerol (dihexadec-9-enoyl, n-C16:1) + Diphosphate | cytosol | - | - | -
2AGPGAT181: 2-acyl-glycerophospho-glycerol acyltransferase (n-C18:1) | 2-Acyl-sn-glycero-3-phosphoglycerol (n-C18:1) + ATP + Octadecenoate (n-C18:1) -> AMP + Phosphatidylglycerol (dioctadec-11-enoyl, n-C18:1) + Diphosphate | cytosol | - | - | -
ALR4x: Aldose reductase (acetol) | Acetol + H+ + Nicotinamide adenine dinucleotide - reduced -> (R)-Propane-1,2-diol + Nicotinamide adenine dinucleotide | cytosol | - | - | -
DAGK160: Diacylglycerol kinase (n-C16:0) | 1,2-Diacyl-sn-glycerol (dihexadecanoyl, n-C16:0) + ATP -> ADP + H+ + 1,2-dihexadecanoyl-sn-glycerol 3-phosphate | cytosol | 2.7.1.107 | - | -
DASYN160: CDP-diacylglycerol synthetase (n-C16:0) | CTP + H+ + 1,2-dihexadecanoyl-sn-glycerol 3-phosphate -> CDP-1,2-dihexadecanoylglycerol + Diphosphate | cytosol | 2.7.7.41 | BN9444_RS10205 or WP_082723194.1 | -
PGSA160: Phosphatidylglycerol synthase (n-C16:0) | CDP-1,2-dihexadecanoylglycerol + Glycerol 3-phosphate -> CMP + H+ + Phosphatidylglycerophosphate (dihexadecanoyl, n-C16:0) | cytosol | 2.7.8.5 | WP_066486620.1 | -
PGPP160: Phosphatidylglycerol phosphate phosphatase (n-C16:0) | H2O + Phosphatidylglycerophosphate (dihexadecanoyl, n-C16:0) -> Phosphatidylglycerol (dihexadecanoyl, n-C16:0) + Phosphate | cytosol | 3.1.3.27 | - | -
GPDDA2: Glycerophosphodiester phosphodiesterase (Glycerophosphoethanolamine) | Sn-Glycero-3-phosphoethanolamine + H2O -> Ethanolamine + Glycerol 3-phosphate + H+ | cytosol | 3.1.4.46 | BN9444_RS01425 | -
G3PD1: Glycerol-3-phosphate dehydrogenase (NAD) | Glycerol 3-phosphate + Nicotinamide adenine dinucleotide <-> Dihydroxyacetone phosphate + H+ + Nicotinamide adenine dinucleotide - reduced | cytosol | 1.1.1.94 | BN9444_RS07940 | -
PGPP160pp: Phosphatidylglycerol phosphate phosphatase (periplasm, n-C16:0) | H2O + Phosphatidylglycerophosphate (dihexadecanoyl, n-C16:0) -> Phosphatidylglycerol (dihexadecanoyl, n-C16:0) + Phosphate | periplasm | 3.1.3.27 | - | -
CLPNS160pp: Cardiolipin synthase (periplasmic, n-C16:0) | 2 Phosphatidylglycerol (dihexadecanoyl, n-C16:0) <-> Cardiolipin (tetrahexadecanoyl, n-C16:0) + Glycerol | periplasm | - | cls | -
CLPNH160pp: Cardiolipin hydrolase (periplasm, n-C16:0) | Cardiolipin (tetrahexadecanoyl, n-C16:0) + H2O -> H+ + 1,2-dihexadecanoyl-sn-glycerol 3-phosphate + Phosphatidylglycerol (dihexadecanoyl, n-C16:0) | periplasm | - | - | -
PAPA160pp: Phosphatidate phosphatase (periplasmic, n-C16:0) | H2O + 1,2-dihexadecanoyl-sn-glycerol 3-phosphate -> 1,2-Diacyl-sn-glycerol (dihexadecanoyl, n-C16:0) + Phosphate | periplasm | 3.1.3.4 | - | -
PLIPA1E120pp: Phospholipase A1 (phosphatidylethanolamine, n-C12:0) (periplasm) | H2O + Phosphatidylethanolamine (didodecanoyl, n-C12:0) -> 2-Acyl-sn-glycero-3-phosphoethanolamine (n-C12:0) + Dodecanoate (n-C12:0) + H+ | periplasm | - | - | -
PLIPA1E140pp: Phospholipase A1 (phosphatidylethanolamine, n-C14:0) (periplasm) | H2O + Phosphatidylethanolamine (ditetradecanoyl, n-C14:0) -> 2-Acyl-sn-glycero-3-phosphoethanolamine (n-C14:0) + H+ + Tetradecanoate (n-C14:0) | periplasm | - | - | -
PLIPA1E141pp: Phospholipase A1 (phosphatidylethanolamine, n-C14:1) (periplasm) | H2O + Phosphatidylethanolamine (ditetradec-7-enoyl, n-C14:1) -> 2-Acyl-sn-glycero-3-phosphoethanolamine (n-C14:1) + H+ + Tetradecenoate (n-C14:1) | periplasm | - | - | -
PLIPA1E160pp: Phospholipase A1 (phosphatidylethanolamine, n-C16:0) (periplasm) | H2O + Phosphatidylethanolamine (dihexadecanoyl, n-C16:0) -> 2-Acyl-sn-glycero-3-phosphoethanolamine (n-C16:0) + H+ + Hexadecanoate (n-C16:0) | periplasm | 3.1.1.32 | - | -
PLIPA1E161pp: Phospholipase A1 (phosphatidylethanolamine, n-C16:1) (periplasm) | H2O + Phosphatidylethanolamine (dihexadec-9enoyl, n-C16:1) -> 2-Acyl-sn-glycero-3-phosphoethanolamine (n-C16:1) + H+ + Hexadecenoate (n-C16:1) | periplasm | - | - | -
PLIPA1E180pp: Phospholipase A1 (phosphatidylethanolamine, n-C18:0) (periplasm) | H2O + Phosphatidylethanolamine (dioctadecanoyl, n-C18:0) -> 2-Acyl-sn-glycero-3-phosphoethanolamine (n-C18:0) + H+ + Octadecanoate (n-C18:0) | periplasm | 3.1.1.32 | - | -
PLIPA1E181pp: Phospholipase A1 (phosphatidylethanolamine, n-C18:1) (periplasm) | H2O + Phosphatidylethanolamine (dioctadec-11-enoyl, n-C18:1) -> 2-Acyl-sn-glycero-3-phosphoethanolamine (n-C18:1) + H+ + Octadecenoate (n-C18:1) | periplasm | - | - | -
PLIPA1G120pp: Phospholipase A1 (phosphatidylglycerol, n-C12:0) (periplasm) | H2O + Phosphatidylglycerol (didodecanoyl, n-C12:0) -> 2-Acyl-sn-glycero-3-phosphoglycerol (n-C12:0) + Dodecanoate (n-C12:0) + H+ | periplasm | - | - | -
PLIPA1G140pp: Phospholipase A1 (phosphatidylglycerol, n-C14:0) (periplasm) | H2O + Phosphatidylglycerol (ditetradecanoyl, n-C14:0) -> 2-Acyl-sn-glycero-3-phosphoglycerol (n-C14:0) + H+ + Tetradecanoate (n-C14:0) | periplasm | - | - | -
PLIPA1G141pp: Phospholipase A1 (phosphatidylglycerol, n-C14:1) (periplasm) | H2O + Phosphatidylglycerol (ditetradec-7-enoyl, n-C14:1) -> 2-Acyl-sn-glycero-3-phosphoglycerol (n-C14:1) + H+ + Tetradecenoate (n-C14:1) | periplasm | - | - | -
PLIPA1G161pp: Phospholipase A1 (phosphatidylglycerol, n-C16:1) (periplasm) | H2O + Phosphatidylglycerol (dihexadec-9-enoyl, n-C16:1) -> 2-Acyl-sn-glycero-3-phosphoglycerol (n-C16:1) + H+ + Hexadecenoate (n-C16:1) | periplasm | - | - | -
PLIPA1G181pp: Phospholipase A1 (phosphatidylglycerol, n-C18:1) (periplasm) | H2O + Phosphatidylglycerol (dioctadec-11-enoyl, n-C18:1) -> 2-Acyl-sn-glycero-3-phosphoglycerol (n-C18:1) + H+ + Octadecenoate (n-C18:1) | periplasm | - | - | -
SO3R: Sulfite reductase | 5 H+ + 3 Nicotinamide adenine dinucleotide - reduced + Sulfite -> 3 H2O + Hydrogen sulfide + 3 Nicotinamide adenine dinucleotide | cytosol | - | - | -
CDAPPA160190: CDP-Diacylglycerol pyrophostatase (C16:0, C19:0) | H2O + Cdp diacylglycerol (C16:0, C19:0) -> CMP + 2 H+ + 1,2-sn-glycerol 3-phosphate | cytosol | - | - | -
DASYN160190: CDP-diacylglycerol synthetase (C16:0, C19:0) | CTP + H+ + 1,2-sn-glycerol 3-phosphate -> Diphosphate + Cdp diacylglycerol (C16:0, C19:0) | cytosol | - | WP_082723194.1 | -
CDAPPA190 | H2O + Cdp diacylglycerol (C19:0, C19:0) -> CMP + 2 H+ + 1,2-sn-glycerol 3-phosphate | cytosol | - | - | -
DASYN190190 | CTP + H+ + 1,2-sn-glycerol 3-phosphate -> Diphosphate + Cdp diacylglycerol (C19:0, C19:0) | cytosol | - | WP_082723194.1 | -

Genes: cls, BN9444_RS10205, WP_082723194.1, BN9444_RS07940, BN9444_RS01425, WP_066486620.1